Alternate Carbon Metabolism in Lactiplantibacillus plantarum WCFS1
Subsystem of (lab-lpl)-(iLPL728).seqplus (pg42876/Project_DraftModels), a genome-scale metabolic model of Lactiplantibacillus plantarum WCFS1. It holds 43 reactions and 64 genes.
The model file names no subsystems; reactions are grouped by the subsystem or pathway that their identifiers have in BiGG, VMH, KEGG or MetaCyc, so a group may be only a fragment of its pathway.

1. N Acetylneuraminate lyase (ACNML), EC 4.1.3.3
   N Acetylneuraminate → Pyruvate + N Acetyl D mannosamine  (cytosol)
   Genes: COBRAProtein2

2. N acetyl D mannosamine kinase (AMANK), EC 2.7.1.60
   ATP + N Acetyl D mannosamine → ADP + H + N Acetyl D mannosamine 6 phosphate  (cytosol)
   Genes: COBRAProtein390

3. N acetylmannosamine 6 phoshpate epimerase (AMANAPEr), EC 5.1.3.9
   N Acetyl D mannosamine 6 phosphate → N Acetyl D glucosamine 6 phosphate  (cytosol)
   Genes: COBRAProtein593

4. N acetylglucosamine 6 phosphate deacetylase (AGDC), EC 3.5.1.25
   H2O + N Acetyl D glucosamine 6 phosphate → D Glucosamine 6 phosphate + Acetate  (cytosol)
   Genes: COBRAProtein723

5. glucosamine 6 phosphate deaminase (G6PDA), EC 3.5.99.6
   H2O + D Glucosamine 6 phosphate → D Fructose 6 phosphate + Ammonium  (cytosol)
   Genes: COBRAProtein229

6. sorbitol 6 phosphate dehydrogenase (SBTPD), EC 1.1.1.140
   NAD+ + D Sorbitol 6 phosphate ⇌ D Fructose 6 phosphate + Nicotinamide adenine dinucleotide reduced + H  (cytosol)
   Genes: COBRAProtein63 or COBRAProtein64

7. mannitol 1 phosphate 5 dehydrogenase (M1PD), EC 1.1.1.17
   NAD+ + D Mannitol 1 phosphate ⇌ D Fructose 6 phosphate + Nicotinamide adenine dinucleotide reduced + H  (cytosol)
   Genes: COBRAProtein610

8. mannose 6 phosphate isomerase (MAN6PI), EC 5.3.1.8
   D Mannose 6 phosphate ⇌ D Fructose 6 phosphate  (cytosol)
   Genes: COBRAProtein327

9. beta fructofuranosidase (FFSD), EC 3.2.1.26
   Sucrose 6 phosphate + H2O → D Fructose + D Glucose 6 phosphate  (cytosol)
   Genes: COBRAProtein130

10. fructokinase (HEX7), EC 2.7.1.1, 2.7.1.4
   ATP + D Fructose → ADP + D Fructose 6 phosphate + H  (cytosol)
   Genes: COBRAProtein175 or COBRAProtein176

11. phosphoglucomutase (PGMT), EC 5.4.2.2, 5.4.2.5, 5.4.2.8
   D Glucose 1 phosphate ⇌ D Glucose 6 phosphate  (cytosol)
   Genes: COBRAProtein559

12. UDPglucose 4 epimerase (UDPG4E), EC 5.1.3.2
   UDPglucose ⇌ UDPgalactose  (cytosol)
   Genes: COBRAProtein625 or COBRAProtein623 or COBRAProtein624 or COBRAProtein622

13. fructose 1 phosphate kinase (FRUK), EC 2.7.1.56
   ATP + D Fructose 1 phosphate → ADP + H + D Fructose 1 6 bisphosphate  (cytosol)
   Genes: COBRAProtein685

14. beta galactosidase (LACZ), EC 3.2.1.108, 3.2.1.23
   H2O + Lactose → D Glucose + D Galactose  (cytosol)
   Genes: COBRAProtein422 or (COBRAProtein461 and COBRAProtein462)

15. gluconokinase (GNK), EC 2.7.1.12
   ATP + D Gluconate → ADP + H + 6 Phospho D gluconate  (cytosol)
   Genes: COBRAProtein235

16. L arabinose isomerase (ARAI), EC 5.3.1.4, 5.3.1.5
   L Arabinose ⇌ L Ribulose  (cytosol)
   Genes: COBRAProtein274

17. L ribulokinase L ribulose (RBK_L1), EC 2.7.1.16
   ATP + L Ribulose → ADP + H + L Ribulose 5 phosphate  (cytosol)
   Genes: COBRAProtein116

18. L ribulose phosphate 4 epimerase (RBP4E), EC 5.1.3.4
   L Ribulose 5 phosphate ⇌ D Xylulose 5 phosphate  (cytosol)
   Genes: COBRAProtein168

19. 2 dehydro 3 deoxygluconokinase (DDGLK), EC 2.7.1.178, 2.7.1.45
   ATP + 2 Dehydro 3 deoxy D gluconate → ADP + H + 2 Dehydro 3 deoxy D gluconate 6 phosphate  (cytosol)
   Genes: COBRAProtein358

20. alpha glucoside glucohydrolase (SUCR), EC 2.4.1.10, 2.4.1.4, 2.4.1.9
   Sucrose + H2O → D Fructose + D Glucose  (cytosol)
   Genes: COBRAProtein368

21. L tartrate dehydratase (TARTD), EC 4.2.1.32
   L tartarate → Oxaloacetate + H2O  (cytosol)
   Genes: COBRAProtein384 and COBRAProtein385

22. pyrimidine nucleosidase uridine (URIH), EC 3.2.2.3
   H2O + Uridine → Uracil + D Ribose  (cytosol)
   Genes: COBRAProtein264

23. ribokinase (RBK), EC 2.7.1.15
   ATP + D Ribose → ADP + alpha D Ribose 5 phosphate + H  (cytosol)
   Genes: COBRAProtein492 or COBRAProtein493 or COBRAProtein494

24. trehalose 6 phosphate hydrolase (TRE6PH), EC 3.2.1.122, 3.2.1.93
   alpha alpha Trehalose 6 phosphate + H2O → D Glucose 6 phosphate + D Glucose  (cytosol)
   Genes: COBRAProtein436

25. a galactosidase melibiose (GALS3), EC 3.2.1.22
   Melibiose + H2O → D Glucose + D Galactose  (cytosol)
   Genes: COBRAProtein442

26. maltose O acetyltransferase (MALTATr), EC 2.3.1.79
   Acetyl CoA + Maltose → Acetyl maltose + CoA  (cytosol)
   Genes: COBRAProtein77 or COBRAProtein75 or COBRAProtein76

27. phosphoglycolate phosphatase (PGLYCP), EC 3.1.3.18
   2 Phosphoglycolate + H2O → Glycolate + Phosphate  (cytosol)
   Genes: COBRAProtein514 or COBRAProtein512 or COBRAProtein513

28. purine nucleosidase adenosine (ADNUC), EC 3.2.2.1, 3.2.2.7, 3.2.2.8
   H2O + Adenosine → D Ribose + Adenine  (cytosol)
   Genes: COBRAProtein228 or COBRAProtein227 or COBRAProtein226

29. L sorbitol dehydrogenase L sorbose producing (SBTD_L), EC 1.1.1.14
   NAD+ + L Sorbitol → L Sorbose + Nicotinamide adenine dinucleotide reduced + H  (cytosol)
   Genes: COBRAProtein24

30. Deoxyribokinase (DRBK), EC 2.7.1.15
   ATP + Deoxyribose → 2 Deoxy D ribose 5 phosphate + ADP + H  (cytosol)
   Genes: COBRAProtein492 or COBRAProtein493 or COBRAProtein494

31. deoxyribose phosphate aldolase (DRPA), EC 4.1.2.4
   2 Deoxy D ribose 5 phosphate → Glyceraldehyde 3 phosphate + Acetaldehyde  (cytosol)
   Genes: COBRAProtein552

32. aldehyde dehydrogenase acetaldehyde NAD (ALDD2x), EC 1.2.1.3, 1.2.1.5
   Acetaldehyde + NAD+ + H2O → Nicotinamide adenine dinucleotide reduced + Acetate + 2 H  (cytosol)
   Genes: COBRAProtein3

33. phosphopentomutase deoxyribose (PPM2), EC 5.4.2.7
   2 Deoxy D ribose 1 phosphate ⇌ 2 Deoxy D ribose 5 phosphate  (cytosol)

34. 6 phospho beta glucosidase (BGLA1)
   6 Phospho beta D glucosyl 1 4 D glucose + H2O → D Glucose 6 phosphate + D Glucose  (cytosol)
   Genes: COBRAProtein616 or COBRAProtein617 or COBRAProtein618 or COBRAProtein619

35. alcohol dehydrogenase glycerol (ALCD19), EC 1.1.1.21, 1.1.1.72
   Nicotinamide adenine dinucleotide reduced + D Glyceraldehyde + H ⇌ NAD+ + Glycerol  (cytosol)
   Genes: COBRAProtein506 or COBRAProtein507

36. glycerol kinase (GLYK), EC 2.7.1.30
   ATP + Glycerol → ADP + sn Glycerol 3 phosphate + H  (cytosol)
   Genes: COBRAProtein647 or COBRAProtein646

37. phosphomannomutase (PMANM), EC 5.4.2.8
   D Mannose 1 phosphate ⇌ D Mannose 6 phosphate  (cytosol)
   Genes: COBRAProtein559

38. L rhamnose isomerase (RMI), EC 5.3.1.14
   L Rhamnose ⇌ L Rhamnulose  (cytosol)
   Genes: COBRAProtein672

39. rhamnulokinase (RMK), EC 2.7.1.5
   ATP + L Rhamnulose → ADP + H + L Rhamnulose 1 phosphate  (cytosol)
   Genes: COBRAProtein717

40. Rhamnulose 1 phosphate aldolase (RMPA), EC 4.1.2.19
   L Rhamnulose 1 phosphate ⇌ L Lactaldehyde + Dihydroxyacetone phosphate  (cytosol)
   Genes: COBRAProtein10

41. alkaline phosphatase (ALKP), EC 3.1.3, 3.1.3.1, 3.1.3.2
   Dihydroxyacetone phosphate + H2O → Dihydroxyacetone + Phosphate  (cytosol)

42. Dihydroxyacetone phosphotransferase (DHAPT), EC 2.7.1.121
   Dihydroxyacetone + Phosphoenolpyruvate → Dihydroxyacetone phosphate + Pyruvate  (cytosol)
   Genes: (COBRAProtein5 and COBRAProtein48 and COBRAProtein4 and COBRAProtein47 and COBRAProtein45) or (COBRAProtein5 and COBRAProtein48 and COBRAProtein4 and COBRAProtein47 and COBRAProtein46)

43. lactaldehyde dehydrogenase (LCADi), EC 1.2.1.22
   L Lactaldehyde + NAD+ + H2O ⇌ L Lactate + Nicotinamide adenine dinucleotide reduced + 2 H  (cytosol)